Amino sugar and nucleotide sugar metabolism in Lactobacillus crispatus
Subsystem of Lactobacillus crispatus strain UMNLC8 (Tjmoutinho/Lactobacillus), a genome-scale metabolic model of Lactobacillus crispatus. It holds 12 reactions and 9 genes.
The model file names no subsystems; reactions are grouped by the subsystem or pathway that their identifiers have in BiGG, VMH, KEGG or MetaCyc, so a group may be only a fragment of its pathway.

1. CDP-3,6-dideoxy-D-glucose 2-epimerase (rxn02975_c), EC 5.1.3.10
   CDPparatose <-> CDPtyvelose  (cytosol)
   Genes: 47770__SBML_DOTFSBML_DOT__peg_._1835

2. N-Acetyl-D-glucosamine-6-phosphate amidohydrolase (rxn01484_c), EC 3.5.1.25
   H2O + N-Acetyl-D-glucosamine 6-phosphate <-> Acetate + D-Glucosamine phosphate  (cytosol)
   Genes: 47770__SBML_DOTFSBML_DOT__peg_._504

3. D-glucosamine-6-phosphate aminohydrolase (ketol isomerizing) (rxn00552_c), EC 3.5.99.6
   H2O + D-Glucosamine phosphate -> NH3 + D-fructose-6-phosphate  (cytosol)
   Genes: 47770__SBML_DOTFSBML_DOT__peg_._961

4. D-Glucosamine 1-phosphate 1,6-phosphomutase (rxn01485_c), EC 5.4.2.10
   D-Glucosamine1-phosphate <-> D-Glucosamine phosphate  (cytosol)
   Genes: 47770__SBML_DOTFSBML_DOT__peg_._543

5. UDP-N-acetylmuramate:NADP+ oxidoreductase (rxn02285_c), EC 1.1.1.158, 1.3.1.98
   NADP + UDP-MurNAc <-> NADPH + H+ + UDP-N-acetylglucosamine enolpyruvate  (cytosol)
   Genes: 47770__SBML_DOTFSBML_DOT__peg_._536

6. Phosphoenolpyruvate:UDP-N-acetyl-D-glucosamine 1-carboxyvinyl-transferase (rxn00461_c), EC 2.5.1.7
   UDP-N-acetylglucosamine + Phosphoenolpyruvate <-> Phosphate + UDP-N-acetylglucosamine enolpyruvate  (cytosol)
   Genes: 47770__SBML_DOTFSBML_DOT__peg_._1606

7. Acetyl-CoA:D-glucosamine-1-phosphate N-acetyltransferase (rxn03638_c), EC 2.3.1.157
   Acetyl-CoA + D-Glucosamine1-phosphate -> CoA + H+ + N-Acetyl-D-glucosamine1-phosphate  (cytosol)
   Genes: 47770__SBML_DOTFSBML_DOT__peg_._1616 and 47770__SBML_DOTFSBML_DOT__peg_._1616

8. UTP:N-acetyl-alpha-D-glucosamine-1-phosphate uridylyltransferase (rxn00293_c), EC 2.7.7.23
   UTP + N-Acetyl-D-glucosamine1-phosphate <-> PPi + UDP-N-acetylglucosamine  (cytosol)
   Genes: 47770__SBML_DOTFSBML_DOT__peg_._1616 and 47770__SBML_DOTFSBML_DOT__peg_._1616

9. UDP-N-acetyl-D-glucosamine 2-epimerase (rxn00292_c), EC 3.2.1.183, 5.1.3.14
   H2O + UDP-N-acetylglucosamine -> UDP + N-Acetyl-D-mannosamine  (cytosol)
   Genes: 47770__SBML_DOTFSBML_DOT__peg_._1835

10. UDP-N-acetyl-D-glucosamine 4-epimerase (rxn00295_c), EC 5.1.3.2, 5.1.3.7
   UDP-N-acetylglucosamine <-> UDP-N-acetyl-D-galactosamine  (cytosol)
   Genes: 47770__SBML_DOTFSBML_DOT__peg_._1699

11. UDP-N-acetyl-D-glucosamine 2-epimerase (rxn00297_c), EC 5.1.3.14
   UDP-N-acetylglucosamine <-> UDP-N-acetyl-D-mannosamine  (cytosol)
   Genes: 47770__SBML_DOTFSBML_DOT__peg_._1835

12. ATP:D-galacturonate 1-phosphotransferase (rxn01455_c), EC 2.7.1.44
   ATP + D-Galacturonate <-> ADP + H+ + D-Galacturonate 1-phosphate  (cytosol)
   Genes: 47770__SBML_DOTFSBML_DOT__peg_._1873